Cardiolipin Biosynthesis CL(13:0/i-17:0/18:0/a-21:0) (SMP0272649)

Organism: Mus musculus
Category: Metabolite Pathway / Metabolic

Description
Cardiolipin (CL) is an important component of the inner mitochondrial membrane where it constitutes about 20% of the total lipid composition. It is essential for the optimal function of numerous enzymes that are involved in mitochondrial energy metabolism (Wikipedia). Cardiolipin biosynthesis occurs mainly in the mitochondria, but there also exists an alternative synthesis route for CDP-diacylglycerol that takes place in the endoplasmic reticulum. This second route may supplement this pathway. All membrane-localized enzymes are coloured dark green in the image. First, dihydroxyacetone phosphate (or glycerone phosphate) from glycolysis is used by the cytosolic enzyme glycerol-3-phosphate dehydrogenase [NAD(+)] to synthesize sn-glycerol 3-phosphate. Second, the mitochondrial outer membrane enzyme glycerol-3-phosphate acyltransferase esterifies an acyl-group to the sn-1 position of sn-glycerol 3-phosphate to form 1-acyl-sn-glycerol 3-phosphate (lysophosphatidic acid or LPA). Third, the enzyme 1-acyl-sn-glycerol-3-phosphate acyltransferase converts LPA into phosphatidic acid (PA or 1,2-diacyl-sn-glycerol 3-phosphate) by esterifying an acyl-group to the sn-2 position of the glycerol backbone. PA is then transferred to the inner mitochondrial membrane to continue cardiolipin synthesis. Fourth, magnesium-dependent phosphatidate cytidylyltransferase catalyzes the conversion of PA into CDP-diacylglycerol. Fifth, CDP-diacylglycerol--glycerol-3-phosphate 3-phosphatidyltransferase synthesizes phosphatidylglycerophosphate (PGP). Sixth, phosphatidylglycerophosphatase and protein-tyrosine phosphatase dephosphorylates PGP to form phosphatidylglycerol (PG). Last, cardiolipin synthase catalyzes the synthesis of cardiolipin by transferring a phosphatidyl group from a second CDP-diacylglycerol to PG. It requires a divalent metal cation cofactor.

References
PMID 3027100, PMID 3755721, PMID 3015943, PMID 1721057, PMID 16682971, PMID 16141072